Fatty acid synthesis in an organism or community that the file does not name
Subsystem of SRR9222294.asm1 (Gibbons-Lab/2021_microbiome_course_data), a genome-scale metabolic model of an organism or community that the file does not name. It holds 4 reactions and 6 genes.
The model file names no subsystems; reactions are grouped by the subsystem or pathway that their identifiers have in BiGG, VMH, KEGG or MetaCyc, so a group may be only a fragment of its pathway.

reaction | equation | compartment | EC | gene rule | PMID
FASC141ACP: Fatty acid biosynthesis (n-C14:1) | Dodecanoyl-ACP (n-C12:0ACP) + 2 H+ + Malonyl-[acyl-carrier protein] + Nicotinamide adenine dinucleotide phosphate - reduced => Acyl carrier protein + CO2 + H2O + Nicotinamide adenine dinucleotide phosphate + Cis-tetradec-7-enoyl-[acyl-carrier protein] (n-C14:1) | cytosol | - | (k79_79_121 and k79_79_122 and k79_79_124 and k79_79_125) or (k79_79_121 and k79_79_122 and k79_79_123 and k79_79_124 and k79_79_125) | -
KAS13: B-ketoacyl synthetase (octadecanoate) | Acetyl-CoA + 23 H+ + 8 Malonyl CoA + 16 Nicotinamide adenine dinucleotide phosphate - reduced => 8 CO2 + 9 Coenzyme A + 7 H2O + 16 Nicotinamide adenine dinucleotide phosphate + Octadecanoate (n-C18:0) | cytosol | 2.3.1.41 | (k79_79_120 and k79_79_122 and k79_79_123 and k79_79_124) or (k79_79_120 and k79_79_122 and k79_79_123 and k79_79_124 and k79_79_125) | -
KAS17: B-ketoacyl synthetase (n-C18:1) | Acetyl-CoA + 22 H+ + 8 Malonyl CoA + 15 Nicotinamide adenine dinucleotide phosphate - reduced => 8 CO2 + 9 Coenzyme A + 7 H2O + 15 Nicotinamide adenine dinucleotide phosphate + Octadecenoate (n-C18:1) | cytosol | - | (k79_79_120 and k79_79_122 and k79_79_123 and k79_79_124) or (k79_79_120 and k79_79_122 and k79_79_123 and k79_79_124 and k79_79_125) | -
KAS7: B-ketoacyl synthetase (n-C16:1) | Acetyl-CoA + 19 H+ + 7 Malonyl CoA + 13 Nicotinamide adenine dinucleotide phosphate - reduced => 7 CO2 + 8 Coenzyme A + 6 H2O + Hexadecenoate (n-C16:1) + 13 Nicotinamide adenine dinucleotide phosphate | cytosol | - | (k79_79_120 and k79_79_122 and k79_79_123 and k79_79_124) or (k79_79_120 and k79_79_122 and k79_79_123 and k79_79_124 and k79_79_125) | -

Genes: k79_79_121, k79_79_122, k79_79_124, k79_79_125, k79_79_123, k79_79_120